One subsystem of AGORA2 Helicobacter pylori UM066, a genome-scale metabolic model of Helicobacter pylori UM066, version 2.01: 3 reactions and 3 genes.
Reactions are grouped by the subsystem they have in other AGORA2 strains.

1. CMP-N-acetylneuraminate:alpha-N-acetylneuraminyl-2,3-beta-D-galactoside alpha-2,8-N-acetylneuraminyltransferase
   CMP-N-acetyl-beta-neuraminate(2-) + alpha-N-acetylneuraminosyl-(2->3)-beta-D-galactosyl-(1->4)-beta-D-glucosylceramide(1-) <=> CMP + GD3 + H+  (cytoplasm)
   Genes: N201_RS12445

2. CMP-N-acetylneuraminate:alpha-N-acetylneuraminyl-2,3-beta-D-galactoside alpha-2,8-N-acetylneuraminyltransferase
   alpha-N-Acetylneuraminyl-2,3-beta-D-galactosyl-R + CMP-N-acetyl-beta-neuraminate(2-) <=> alpha-N-Acetylneuraminyl-2,8-alpha-N-acetylneuraminyl-2,3-beta-D- galactosyl-R + CMP + H+  (cytoplasm)
   Genes: N201_RS12445

3. UDP-alpha-D-galactose:D-galactosyl-(1->4)-beta-D-glucosyl-R 3-beta-galactosyltransferase
   D-Galactosyl-1,4-beta-D-glucosyl-R + UDP-D-galactose(2-) <=> D-Galactosyl-1,3-beta-D-galactosyl-1,4-beta-D-glucosyl-R + H+ + UDP  (cytoplasm)
   Genes: WP_015642961.1 or N201_RS10610

Genes: N201_RS12445, WP_015642961.1, N201_RS10610

Subsystem: N-glycan degradation